AGORA 1.03 Bifidobacterium thermophilum RBL67: Purine catabolism
Organism: Bifidobacterium thermophilum RBL67
5 reactions and 6 genes.

1. 5aizc decarboxylase
   5-amino-1-(5-phospho-D-ribosyl)imidazole-4-carboxylate + proton => 5-amino-1-(5-phospho-D-ribosyl)imidazole + carbon dioxide  (cytosol)
   Genes: (g.31452.CDS.1187 and g.31452.CDS.1070) or g.31452.CDS.1187 or g.31452.CDS.1070

2. adenosine hydrolase, EC 3.2.2.1, 3.2.2.7, 3.2.2.8
   Adenosine + Water => Adenine + D-ribose  (cytosol)
   Genes: g.31452.CDS.344

3. allantoinase, EC 3.5.2.5
   Allantoin + Water => allantoate + proton  (cytosol)
   Genes: g.31452.CDS.272

4. 5-Nucleotidase (IMP), EC 3.1.3.5, 3.1.3.99
   Water + IMP => Inosine + hydrogenphosphate  (cytosol)

5. Xanthine phosphoribosyltransferase, reversible
   Diphosphate + Xanthosine 5-phosphate <=> 5-Phospho-alpha-D-ribose 1-diphosphate + Xanthine  (cytosol)
   Genes: g.31452.CDS.1535 or g.31452.CDS.727

Genes: g.31452.CDS.1187, g.31452.CDS.1070, g.31452.CDS.344, g.31452.CDS.272, g.31452.CDS.1535, g.31452.CDS.727